One subsystem of 157688.7 (emmamglass/ProbioticsAndWomensHealth), a genome-scale metabolic model of Leptotrichia hofstadii: 7 reactions and 6 genes.
The model file names no subsystems; reactions are grouped by the subsystem or pathway that their identifiers have in BiGG, VMH, KEGG or MetaCyc, so a group may be only a fragment of its pathway.
The model names genes by KEGG entries, such as lhf:JCM16775_1956. These are probably homologs, not this organism's own genes.

1. ATP:3-dehydro-L-gulonate 6-phosphotransferase, EC 2.7.1.53
   ATP + 3-Dehydro-L-gulonate ⇌ ADP + 3-keto-L-gulonate-6-phosphate + H+  (cytosol)
   Genes: lhf:JCM16775_1956

2. 3-dehydro-L-gulonate-6-phosphate carboxy-lyase, EC 4.1.1.85
   3-keto-L-gulonate-6-phosphate + H+ → CO2 + L-Xylulose 5-phosphate  (cytosol)
   Genes: lhf:JCM16775_0138

3. ATP:L-xylulose 5-phosphotransferase, EC 2.7.1.53
   L-Lyxulose + ATP ⇌ L-Xylulose 5-phosphate + ADP + H+  (cytosol)
   Genes: lhf:JCM16775_1956

4. Ribulose Phosphate 3 Epimerase, EC 5.-.-.-, 5.1.3.1, 5.1.3.22
   L-ribulose-5-phosphate ⇌ L-Xylulose 5-phosphate  (cytosol)
   Genes: lhf:JCM16775_0139

5. L-ribulose-5-phosphate 4-epimerase, EC 5.1.3.4
   L-ribulose-5-phosphate ⇌ D-Xylulose5-phosphate  (cytosol)
   Genes: lhf:JCM16775_0140

6. Atp:L-Xylulose 1-Phosphotransferase, EC 2.7.1.5
   ATP + L-Lyxulose ⇌ L-Xylulose 1-phosphate + ADP + H+  (cytosol)
   Genes: lhf:JCM16775_0907

7. GALU, EC 2.7.7.9
   UTP + Glucose-1-phosphate ⇌ PPi + UDP-glucose  (cytosol)
   Genes: lhf:JCM16775_1300

Subsystem: Pentose and glucuronate interconversions